2-Oxocarboxylic acid metabolism in Lactiplantibacillus plantarum WCFS1
Subsystem of model_Lplantarum_diamond_fast_sampler (BioSystemsUM/merlinv4_paper), a genome-scale metabolic model of Lactiplantibacillus plantarum WCFS1. It holds 15 reactions and 12 genes.

1. L-Tyrosine + 2-Oxoglutarate <=> 3-(4-Hydroxyphenyl)pyruvate + L-Glutamate (R00734__in), EC 2.6.1.57, 2.6.1.5, 2.6.1.1, 2.6.1.9
   L-Tyrosine + 2-Oxoglutarate <-> L-Glutamate + 3-(4-Hydroxyphenyl)pyruvate  (inside)
   Genes: lp_1280 or lp_2551

2. L-Valine + 2-Oxoglutarate <=> 3-Methyl-2-oxobutanoic acid + L-Glutamate (R01214__in), EC 2.6.1.42, 2.6.1.6
   2-Oxoglutarate + L-Valine <-> L-Glutamate + 3-Methyl-2-oxobutanoic acid  (inside)
   Genes: lp_2390

3. L-Aspartate + 2-Oxoglutarate <=> Oxaloacetate + L-Glutamate (R00355__in), EC 2.6.1.1
   L-Aspartate + 2-Oxoglutarate <-> L-Glutamate + Oxaloacetate  (inside)
   Genes: lp_1280

4. L-Leucine + 2-Oxoglutarate <=> 4-Methyl-2-oxopentanoate + L-Glutamate (R01090__in), EC 2.6.1.42, 2.6.1.67, 2.6.1.6
   L-Leucine + 2-Oxoglutarate <-> L-Glutamate + 4-Methyl-2-oxopentanoate  (inside)
   Genes: lp_2390

5. L-Phenylalanine + 2-Oxoglutarate <=> Phenylpyruvate + L-Glutamate (R00694__in), EC 2.6.1.57, 2.6.1.5, 2.6.1.1, 2.6.1.9
   2-Oxoglutarate + L-Phenylalanine <-> L-Glutamate + Phenylpyruvate  (inside)
   Genes: lp_1280 or lp_2551

6. N-Acetylornithine + 2-Oxoglutarate <=> N-Acetyl-L-glutamate 5-semialdehyde + L-Glutamate (R02283__in), EC 2.6.1.11
   N-Acetylornithine + 2-Oxoglutarate <-> L-Glutamate + N-Acetyl-L-glutamate 5-semialdehyde  (inside)
   Genes: lp_0531

7. L-Isoleucine + 2-Oxoglutarate <=> (S)-3-Methyl-2-oxopentanoic acid + L-Glutamate (R02199__in), EC 2.6.1.42
   L-Isoleucine + 2-Oxoglutarate <-> L-Glutamate + (S)-3-Methyl-2-oxopentanoic acid  (inside)
   Genes: lp_2390

8. N-Acetyl-L-glutamate 5-semialdehyde + Orthophosphate + NADP+ <=> N-Acetyl-L-glutamate 5-phosphate + NADPH + H+ (R03443__in), EC 1.2.1.38
   NADP+ + Orthophosphate + N-Acetyl-L-glutamate 5-semialdehyde <-> H+ + NADPH + N-Acetyl-L-glutamate 5-phosphate  (inside)
   Genes: lp_0487 or lp_0528

9. ATP + N-Acetyl-L-glutamate <=> ADP + N-Acetyl-L-glutamate 5-phosphate (R02649__in), EC 2.7.2.8
   N-Acetyl-L-glutamate + ATP <-> ADP + N-Acetyl-L-glutamate 5-phosphate  (inside)
   Genes: lp_0530

10. 4-Methyl-2-oxopentanoate + CO2 <=> (2S)-2-Isopropyl-3-oxosuccinate (R01652__in), EC 1.1.1.85
   4-Methyl-2-oxopentanoate + CO2 <-> (2S)-2-Isopropyl-3-oxosuccinate  (inside)

11. (S)-2-Acetolactate + CO2 <=> 2 Pyruvate (R00226__in), EC 2.2.1.6
   (S)-2-Acetolactate + CO2 <-> 2 Pyruvate  (inside)
   Genes: lp_1005

12. Pyruvate + 2-Oxobutanoate <=> (S)-2-Aceto-2-hydroxybutanoate + CO2 (R08648__in), EC 2.2.1.6
   2-Oxobutanoate + Pyruvate <-> (S)-2-Aceto-2-hydroxybutanoate + CO2  (inside)
   Genes: lp_1005

13. LysW-gamma-L-lysine + H2O <=> L-Lysine + alpha-Aminoadipate carrier protein LysW (R09779__in), EC 3.5.1.130
   H2O + LysW-gamma-L-lysine <-> alpha-Aminoadipate carrier protein LysW + L-Lysine  (inside)
   Genes: lp_0488

14. L-Aspartate 4-semialdehyde + Orthophosphate + NADP+ <=> 4-Phospho-L-aspartate + NADPH + H+ (R02291__in), EC 1.2.1.11
   NADP+ + L-Aspartate 4-semialdehyde + Orthophosphate <-> H+ + 4-Phospho-L-aspartate + NADPH  (inside)
   Genes: lp_2570 or lp_1346

15. ATP + L-Aspartate <=> ADP + 4-Phospho-L-aspartate (R00480__in), EC 2.7.2.4
   L-Aspartate + ATP <-> ADP + 4-Phospho-L-aspartate  (inside)
   Genes: lp_0979

Genes: lp_1280, lp_2551, lp_1005, lp_0530, lp_2390, lp_0488, lp_0487, lp_0528, lp_2570, lp_1346, lp_0979, lp_0531